# Terpenoid backbone biosynthesis - Escherichia coli O145:H28 RM13514 (EHEC)
KEGG pathway ecoo00900
Organism: Escherichia coli O145:H28 RM13514 (EHEC) (Prokaryotes > Bacteria > Enterobacteria > Escherichia)
Genes are placed on KEGG's reference pathway by orthology. The organism may not use every step.
Class: Metabolism > Metabolism of terpenoids and polyketides

## C5 isoprenoid biosynthesis, non-mevalonate pathway (module M00096, complete in this genome)
Step 1: D-Glyceraldehyde 3-phosphate + Pyruvate <=> 1-Deoxy-D-xylulose 5-phosphate. Pyruvate + D-Glyceraldehyde 3-phosphate <=> 1-Deoxy-D-xylulose 5-phosphate + CO2 (R05636, EC 2.2.1.7). Catalysed by 1-deoxy-D-xylulose-5-phosphate synthase: dxs (ECRM13514_0424).
Step 2: 1-Deoxy-D-xylulose 5-phosphate => 2-C-Methyl-D-erythritol 4-phosphate. 2-C-Methyl-D-erythritol 4-phosphate + NADP+ <=> 1-Deoxy-D-xylulose 5-phosphate + NADPH + H+ (R05688, EC 1.1.1.267). Catalysed by 1-deoxy-D-xylulose-5-phosphate reductoisomerase: yaeM (ECRM13514_0180).
Step 3: 2-C-Methyl-D-erythritol 4-phosphate => 4-(Cytidine 5'-diphospho)-2-C-methyl-D-erythritol. 2-C-Methyl-D-erythritol 4-phosphate + CTP <=> 4-(Cytidine 5'-diphospho)-2-C-methyl-D-erythritol + Diphosphate (R05633, EC 2.7.7.60). Catalysed by 2-C-methyl-D-erythritol 4-phosphate cytidylyltransferase: ispD (ECRM13514_3599).
Step 4: 4-(Cytidine 5'-diphospho)-2-C-methyl-D-erythritol => 2-Phospho-4-(cytidine 5'-diphospho)-2-C-methyl-D-erythritol. 4-(Cytidine 5'-diphospho)-2-C-methyl-D-erythritol + ATP <=> 2-Phospho-4-(cytidine 5'-diphospho)-2-C-methyl-D-erythritol + ADP (R05634, EC 2.7.1.148). Catalysed by 4-diphosphocytidyl-2-C-methyl-D-erythritol kinase: ipk (ECRM13514_1575).
Step 5: 2-Phospho-4-(cytidine 5'-diphospho)-2-C-methyl-D-erythritol => 2-C-Methyl-D-erythritol 2,4-cyclodiphosphate. 2-Phospho-4-(cytidine 5'-diphospho)-2-C-methyl-D-erythritol <=> 2-C-Methyl-D-erythritol 2,4-cyclodiphosphate + CMP (R05637, EC 4.6.1.12). Catalysed by 2-C-methyl-D-erythritol 2,4-cyclodiphosphate synthase: ispF (ECRM13514_3598).
Step 6: 2-C-Methyl-D-erythritol 2,4-cyclodiphosphate => 1-Hydroxy-2-methyl-2-butenyl 4-diphosphate. 2-C-Methyl-D-erythritol 2,4-cyclodiphosphate + 2 Reduced ferredoxin <=> 1-Hydroxy-2-methyl-2-butenyl 4-diphosphate + H2O + 2 Oxidized ferredoxin (R08689, EC 1.17.7.1). Catalysed by (E)-4-hydroxy-3-methylbut-2-enyl-diphosphate synthase: ispG (ECRM13514_3345). Alternatively: 1-Hydroxy-2-methyl-2-butenyl 4-diphosphate + H2O + Oxidized flavodoxin <=> 2-C-Methyl-D-erythritol 2,4-cyclodiphosphate + Reduced flavodoxin (R10859, EC 1.17.7.3). Catalysed by (E)-4-hydroxy-3-methylbut-2-enyl-diphosphate synthase: ispG.
Step 7: 1-Hydroxy-2-methyl-2-butenyl 4-diphosphate => Isopentenyl diphosphate. 1-Hydroxy-2-methyl-2-butenyl 4-diphosphate + 2 Reduced ferredoxin + 2 H+ <=> Isopentenyl diphosphate + 2 Oxidized ferredoxin + H2O (R05884, EC 1.17.7.4). Catalysed by 4-hydroxy-3-methylbut-2-en-1-yl diphosphate reductase: ispH (ECRM13514_0028).
Step 8: Isopentenyl diphosphate <=> Dimethylallyl diphosphate (R01123, EC 5.3.3.2). Catalysed by isopentenyl-diphosphate Delta-isomerase: ECRM13514_3746.

## C10-C20 isoprenoid biosynthesis, bacteria (module M00364, complete in this genome)
Step 1: Dimethylallyl diphosphate + Isopentenyl diphosphate => Geranyl diphosphate. Dimethylallyl diphosphate + Isopentenyl diphosphate <=> Diphosphate + Geranyl diphosphate (R01658, EC 2.5.1.1). Catalysed by farnesyl diphosphate synthase: ispA (ECRM13514_0423).
Step 2: Geranyl diphosphate + Isopentenyl diphosphate => trans,trans-Farnesyl diphosphate. Geranyl diphosphate + Isopentenyl diphosphate <=> Diphosphate + trans,trans-Farnesyl diphosphate (R02003, EC 2.5.1.10). Catalysed by farnesyl diphosphate synthase: ispA.
Step 3: trans,trans-Farnesyl diphosphate + Isopentenyl diphosphate => Geranylgeranyl diphosphate. Reaction R02061. No gene is listed for this step.

## Further reactions
* Acetyl-CoA <=> Acetoacetyl-CoA. 2 Acetyl-CoA <=> CoA + Acetoacetyl-CoA (R00238, EC 2.3.1.9). Catalysed by acetyl-CoA C-acetyltransferase: ECRM13514_1915, yqeF (ECRM13514_3709).
* trans-Anhydromevalonate 5-phosphate => Isopentenyl phosphate. trans-Anhydromevalonate 5-phosphate <=> Isopentenyl phosphate + CO2 (R12895, EC 4.1.1.126). Catalysed by flavin prenyltransferase: ubiX (ECRM13514_3068), ECRM13514_3590.
* 1-Hydroxy-2-methyl-2-butenyl 4-diphosphate => Dimethylallyl diphosphate. Dimethylallyl diphosphate + 2 Oxidized ferredoxin + H2O <=> 1-Hydroxy-2-methyl-2-butenyl 4-diphosphate + 2 Reduced ferredoxin + 2 H+ (R08210, EC 1.17.7.4). Catalysed by 4-hydroxy-3-methylbut-2-en-1-yl diphosphate reductase: ispH.
* trans,trans-Farnesyl diphosphate => di-trans,poly-cis-Undecaprenyl diphosphate. trans,trans-Farnesyl diphosphate + 8 Isopentenyl diphosphate <=> di-trans,poly-cis-Undecaprenyl diphosphate + 8 Diphosphate (R06447, EC 2.5.1.31). Catalysed by undecaprenyl diphosphate synthase: yaeS (ECRM13514_0181).
* trans,trans-Farnesyl diphosphate => all-trans-Octaprenyl diphosphate. trans,trans-Farnesyl diphosphate + 5 Isopentenyl diphosphate <=> all-trans-Octaprenyl diphosphate + 5 Diphosphate (R09248, EC 2.5.1.90). Catalysed by octaprenyl-diphosphate synthase: ispB (ECRM13514_4146).

## Modules complete in this genome
* C10-C20 isoprenoid biosynthesis, bacteria (M00364)
* C5 isoprenoid biosynthesis, non-mevalonate pathway (M00096)
